Peptidoglycan biosynthesis in an organism or community that the file does not name
Subsystem of minNW_allOutput (diCenzo-GC/Tn-Core), a genome-scale metabolic model of an organism or community that the file does not name. It holds 3 reactions.
The model file names no subsystems; reactions are grouped by the subsystem or pathway that their identifiers have in BiGG, VMH, KEGG or MetaCyc, so a group may be only a fragment of its pathway.

1. Undecaprenyl-diphosphate phosphohydrolase, EC 3.6.1.27
   H2O + Bactoprenyl diphosphate -> H+ + Phosphate + Undecaprenylphosphate  (cytosol)

2. UDPMurAc(oyl-L-Ala-D-gamma-Glu-L-Lys-D-Ala-D-Ala):undecaprenyl-, EC 2.7.8.13
   UDP-N-acetylmuramoyl-L-alanyl-D-glutamyl-6-carboxy-L-lysyl-D-alanyl- D-alanine + Undecaprenylphosphate <-> UMP + Undecaprenyl-diphospho-N-acetylmuramoyl-L-alanyl-D-glutamyl-meso-2-6-diaminopimeloyl-D-alanyl-D-alanine  (cytosol)

3. UDP-N-acetylglucosamine-N-acetylmuramyl-(pentapeptide)pyrophosphoryl-undecaprenol N-acetylglucosamine transferase, EC 2.4.1.227
   UDP-N-acetylglucosamine + Undecaprenyl-diphospho-N-acetylmuramoyl-L-alanyl-D-glutamyl-meso-2-6-diaminopimeloyl-D-alanyl-D-alanine <-> Undecaprenyl-diphospho-N-acetylmuramoyl--N-acetylglucosamine-L-ala-D-glu-meso-2-6-diaminopimeloyl-D-ala-D-ala + UDP  (cytosol)